community_NP (SophiaSantos/DesignOptimizationMicrobialCommunities): Reactions with no subsystem (part 14 of 16)
Organism: an organism or community that the file does not name
2073 reactions.

1685. 2-Iminopropanoate + H2O <=> Pyruvate + Ammonia (tscotoductus) (R11099__cytop_tscotoductus)
   H2O (tscotoductus) + 2-Iminopropanoate (tscotoductus) ⇌ Ammonia (tscotoductus) + Pyruvate (tscotoductus)  (cytoplasmic (tscotoductus))

1686. ATP + L-Glutamate + Ammonia => ADP + Orthophosphate + L-Glutamine (tscotoductus) (R00253__cytop_tscotoductus)
   Ammonia (tscotoductus) + ATP (tscotoductus) + L-Glutamate (tscotoductus) → L-Glutamine (tscotoductus) + ADP (tscotoductus) + Orthophosphate (tscotoductus)  (cytoplasmic (tscotoductus))

1687. ATP + UTP + L-Glutamine + H2O => ADP + Orthophosphate + CTP + L-Glutamate (tscotoductus) (R00573__cytop_tscotoductus)
   L-Glutamine (tscotoductus) + UTP (tscotoductus) + ATP (tscotoductus) + H2O (tscotoductus) → CTP (tscotoductus) + ADP (tscotoductus) + Orthophosphate (tscotoductus) + L-Glutamate (tscotoductus)  (cytoplasmic (tscotoductus))

1688. CTP + Phosphatidate => Diphosphate + CDP-diacylglycerol (tscotoductus) (R01799__cytop_tscotoductus)
   CTP (tscotoductus) + Phosphatidate (tscotoductus) → CDP-diacylglycerol (tscotoductus) + Diphosphate (tscotoductus)  (cytoplasmic (tscotoductus))

1689. CDP-diacylglycerol + L-Serine => CMP + Phosphatidylserine (tscotoductus) (R01800__cytop_tscotoductus)
   CDP-diacylglycerol (tscotoductus) + L-Serine (tscotoductus) → Phosphatidylserine (tscotoductus) + CMP (tscotoductus)  (cytoplasmic (tscotoductus))

1690. ATP + Cytidine <=> ADP + CMP (tscotoductus) (R00513__cytop_tscotoductus)
   Cytidine (tscotoductus) + ATP (tscotoductus) ⇌ ADP (tscotoductus) + CMP (tscotoductus)  (cytoplasmic (tscotoductus))

1691. Cytidine + UTP <=> UDP + CMP (tscotoductus) (R00516__cytop_tscotoductus)
   Cytidine (tscotoductus) + UTP (tscotoductus) ⇌ UDP (tscotoductus) + CMP (tscotoductus)  (cytoplasmic (tscotoductus))

1692. CMP + H2O => Cytidine + Orthophosphate (tscotoductus) (R00511__cytop_tscotoductus)
   H2O (tscotoductus) + CMP (tscotoductus) → Cytidine (tscotoductus) + Orthophosphate (tscotoductus)  (cytoplasmic (tscotoductus))

1693. GTP + Cytidine <=> GDP + CMP (tscotoductus) (R00517__cytop_tscotoductus)
   Cytidine (tscotoductus) + GTP (tscotoductus) ⇌ GDP (tscotoductus) + CMP (tscotoductus)  (cytoplasmic (tscotoductus))

1694. ATP + CMP <=> ADP + CDP (tscotoductus) (R00512__cytop_tscotoductus)
   ATP (tscotoductus) + CMP (tscotoductus) ⇌ ADP (tscotoductus) + CDP (tscotoductus)  (cytoplasmic (tscotoductus))

1695. beta-D-Fructose 1,6-bisphosphate + H2O <=> beta-D-Fructose 6-phosphate + Orthophosphate (tscotoductus) (R04780__cytop_tscotoductus)
   H2O (tscotoductus) + beta-D-Fructose 1,6-bisphosphate (tscotoductus) ⇌ Orthophosphate (tscotoductus) + beta-D-Fructose 6-phosphate (tscotoductus)  (cytoplasmic (tscotoductus))

1696. beta-D-Glucose 6-phosphate <=> beta-D-Fructose 6-phosphate (tscotoductus) (R03321__cytop_tscotoductus)
   beta-D-Glucose 6-phosphate (tscotoductus) ⇌ beta-D-Fructose 6-phosphate (tscotoductus)  (cytoplasmic (tscotoductus))

1697. D-Mannose 6-phosphate <=> beta-D-Fructose 6-phosphate (tscotoductus) (R01819__cytop_tscotoductus)
   D-Mannose 6-phosphate (tscotoductus) ⇌ beta-D-Fructose 6-phosphate (tscotoductus)  (cytoplasmic (tscotoductus))

1698. alpha-D-Glucose 6-phosphate <=> beta-D-Fructose 6-phosphate (tscotoductus) (R02740__cytop_tscotoductus)
   alpha-D-Glucose 6-phosphate (tscotoductus) ⇌ beta-D-Fructose 6-phosphate (tscotoductus)  (cytoplasmic (tscotoductus))

1699. ATP + beta-D-Fructose 6-phosphate <=> ADP + beta-D-Fructose 1,6-bisphosphate (tscotoductus) (R04779__cytop_tscotoductus)
   ATP (tscotoductus) + beta-D-Fructose 6-phosphate (tscotoductus) ⇌ ADP (tscotoductus) + beta-D-Fructose 1,6-bisphosphate (tscotoductus)  (cytoplasmic (tscotoductus))

1700. Nicotinate D-ribonucleotide + Diphosphate + ADP + Orthophosphate <=> Nicotinate + 5-Phospho-alpha-D-ribose 1-diphosphate + ATP + H2O + H+ (tscotoductus) (R01724__cytop_tscotoductus)
   ADP (tscotoductus) + Diphosphate (tscotoductus) + Nicotinate D-ribonucleotide (tscotoductus) + Orthophosphate (tscotoductus) ⇌ ATP (tscotoductus) + H2O (tscotoductus) + 5-Phospho-alpha-D-ribose 1-diphosphate (tscotoductus) + H+ (tscotoductus) + Nicotinate (tscotoductus)  (cytoplasmic (tscotoductus))

1701. Hydrogen peroxide + NADPH + H+ => NADP+ + 2 H2O (tscotoductus) (R00113__cytop_tscotoductus)
   NADPH (tscotoductus) + Hydrogen peroxide (tscotoductus) + H+ (tscotoductus) → NADP+ (tscotoductus) + 2 H2O (tscotoductus)  (cytoplasmic (tscotoductus))

1702. (R)-2,3-Dihydroxy-3-methylbutanoate + NADP+ <=> 3-Hydroxy-3-methyl-2-oxobutanoic acid + NADPH + H+ (tscotoductus) (R04440__cytop_tscotoductus)
   NADP+ (tscotoductus) + (R)-2,3-Dihydroxy-3-methylbutanoate (tscotoductus) ⇌ NADPH (tscotoductus) + 3-Hydroxy-3-methyl-2-oxobutanoic acid (tscotoductus) + H+ (tscotoductus)  (cytoplasmic (tscotoductus))

1703. (S)-2-Acetolactate <=> 3-Hydroxy-3-methyl-2-oxobutanoic acid (tscotoductus) (R05071__cytop_tscotoductus)
   (S)-2-Acetolactate (tscotoductus) ⇌ 3-Hydroxy-3-methyl-2-oxobutanoic acid (tscotoductus)  (cytoplasmic (tscotoductus))

1704. Pyruvate + CoA + NAD+ <=> Acetyl-CoA + CO2 + NADH + H+ (tscotoductus) (R00209__cytop_tscotoductus)
   CoA (tscotoductus) + NAD+ (tscotoductus) + Pyruvate (tscotoductus) ⇌ CO2 (tscotoductus) + NADH (tscotoductus) + Acetyl-CoA (tscotoductus) + H+ (tscotoductus)  (cytoplasmic (tscotoductus))

1705. ATP + CO2 + Acetyl-CoA => Orthophosphate + ADP + Malonyl-CoA (tscotoductus) (R00742__cytop_tscotoductus)
   CO2 (tscotoductus) + ATP (tscotoductus) + Acetyl-CoA (tscotoductus) → ADP (tscotoductus) + Orthophosphate (tscotoductus) + Malonyl-CoA (tscotoductus)  (cytoplasmic (tscotoductus))

1706. ATP + Malonate + CoA <=> AMP + Diphosphate + Malonyl-CoA (tscotoductus) (R12300__cytop_tscotoductus)
   CoA (tscotoductus) + Malonate (tscotoductus) + ATP (tscotoductus) ⇌ Diphosphate (tscotoductus) + AMP (tscotoductus) + Malonyl-CoA (tscotoductus)  (cytoplasmic (tscotoductus))

1707. dTTP + H2O <=> dTMP + Diphosphate (tscotoductus) (R11323__cytop_tscotoductus)
   dTTP (tscotoductus) + H2O (tscotoductus) ⇌ dTMP (tscotoductus) + Diphosphate (tscotoductus)  (cytoplasmic (tscotoductus))

1708. ATP + dTMP <=> ADP + dTDP (tscotoductus) (R02094__cytop_tscotoductus)
   dTMP (tscotoductus) + ATP (tscotoductus) ⇌ ADP (tscotoductus) + dTDP (tscotoductus)  (cytoplasmic (tscotoductus))

1709. ATP + dTDP <=> ADP + dTTP (tscotoductus) (R02093__cytop_tscotoductus)
   ATP (tscotoductus) + dTDP (tscotoductus) ⇌ dTTP (tscotoductus) + ADP (tscotoductus)  (cytoplasmic (tscotoductus))

1710. ATP + Thymidine <=> ADP + dTMP (tscotoductus) (R01567__cytop_tscotoductus)
   Thymidine (tscotoductus) + ATP (tscotoductus) ⇌ dTMP (tscotoductus) + ADP (tscotoductus)  (cytoplasmic (tscotoductus))

1711. Orotate + 5-Phospho-alpha-D-ribose 1-diphosphate <=> Diphosphate + Orotidine 5'-phosphate (tscotoductus) (R01870__cytop_tscotoductus)
   Orotate (tscotoductus) + 5-Phospho-alpha-D-ribose 1-diphosphate (tscotoductus) ⇌ Diphosphate (tscotoductus) + Orotidine 5'-phosphate (tscotoductus)  (cytoplasmic (tscotoductus))

1712. Orotidine 5'-phosphate => UMP + CO2 (tscotoductus) (R00965__cytop_tscotoductus)
   Orotidine 5'-phosphate (tscotoductus) → CO2 (tscotoductus) + UMP (tscotoductus)  (cytoplasmic (tscotoductus))

1713. UMP + H2O => Uridine + Orthophosphate (tscotoductus) (R00963__cytop_tscotoductus)
   UMP (tscotoductus) + H2O (tscotoductus) → Uridine (tscotoductus) + Orthophosphate (tscotoductus)  (cytoplasmic (tscotoductus))

1714. GTP + Uridine <=> GDP + UMP (tscotoductus) (R00968__cytop_tscotoductus)
   Uridine (tscotoductus) + GTP (tscotoductus) ⇌ GDP (tscotoductus) + UMP (tscotoductus)  (cytoplasmic (tscotoductus))

1715. ATP + Uridine <=> ADP + UMP (tscotoductus) (R00964__cytop_tscotoductus)
   Uridine (tscotoductus) + ATP (tscotoductus) ⇌ ADP (tscotoductus) + UMP (tscotoductus)  (cytoplasmic (tscotoductus))

1716. ATP + Nicotinamide D-ribonucleotide <=> Diphosphate + NAD+ (tscotoductus) (R00137__cytop_tscotoductus)
   Nicotinamide D-ribonucleotide (tscotoductus) + ATP (tscotoductus) ⇌ Diphosphate (tscotoductus) + NAD+ (tscotoductus)  (cytoplasmic (tscotoductus))

1717. (S)-Dihydroorotate + NAD+ => NADH + Orotate + H+ (tscotoductus) (R01869__cytop_tscotoductus)
   NAD+ (tscotoductus) + (S)-Dihydroorotate (tscotoductus) → Orotate (tscotoductus) + NADH (tscotoductus) + H+ (tscotoductus)  (cytoplasmic (tscotoductus))

1718. Nitrate + NADH + H+ => H2O + NAD+ + Nitrite (tscotoductus) (R00794__cytop_tscotoductus)
   Nitrate (tscotoductus) + NADH (tscotoductus) + H+ (tscotoductus) → NAD+ (tscotoductus) + H2O (tscotoductus) + Nitrite (tscotoductus)  (cytoplasmic (tscotoductus))

1719. Prephenate + NAD+ => 3-(4-Hydroxyphenyl)pyruvate + CO2 + NADH + H+ (tscotoductus) (R01728__cytop_tscotoductus)
   NAD+ (tscotoductus) + Prephenate (tscotoductus) → 3-(4-Hydroxyphenyl)pyruvate (tscotoductus) + CO2 (tscotoductus) + NADH (tscotoductus) + H+ (tscotoductus)  (cytoplasmic (tscotoductus))

1720. L-Histidinol + NAD+ <=> L-Histidinal + NADH + H+ (tscotoductus) (R03012__cytop_tscotoductus)
   L-Histidinol (tscotoductus) + NAD+ (tscotoductus) ⇌ NADH (tscotoductus) + L-Histidinal (tscotoductus) + H+ (tscotoductus)  (cytoplasmic (tscotoductus))

1721. L-Histidinal + H2O + NAD+ <=> L-Histidine + NADH + H+ (tscotoductus) (R01163__cytop_tscotoductus)
   NAD+ (tscotoductus) + H2O (tscotoductus) + L-Histidinal (tscotoductus) ⇌ L-Histidine (tscotoductus) + NADH (tscotoductus) + H+ (tscotoductus)  (cytoplasmic (tscotoductus))

1722. 11beta,17beta-Dihydroxy-4-androsten-3-one + NAD+ <=> 11beta-Hydroxyandrost-4-ene-3,17-dione + NADH + H+ (tscotoductus) (R08945__cytop_tscotoductus)
   11beta,17beta-Dihydroxy-4-androsten-3-one (tscotoductus) + NAD+ (tscotoductus) ⇌ 11beta-Hydroxyandrost-4-ene-3,17-dione (tscotoductus) + NADH (tscotoductus) + H+ (tscotoductus)  (cytoplasmic (tscotoductus))

1723. 11beta,17beta-Dihydroxy-4-androsten-3-one + NADP+ <=> 11beta-Hydroxyandrost-4-ene-3,17-dione + NADPH + H+ (tscotoductus) (R08980__cytop_tscotoductus)
   NADP+ (tscotoductus) + 11beta,17beta-Dihydroxy-4-androsten-3-one (tscotoductus) ⇌ 11beta-Hydroxyandrost-4-ene-3,17-dione (tscotoductus) + NADPH (tscotoductus) + H+ (tscotoductus)  (cytoplasmic (tscotoductus))

1724. 5-Methyltetrahydrofolate + NAD+ <=> 5,10-Methylenetetrahydrofolate + NADH + H+ (tscotoductus) (R07168__cytop_tscotoductus)
   5-Methyltetrahydrofolate (tscotoductus) + NAD+ (tscotoductus) ⇌ 5,10-Methylenetetrahydrofolate (tscotoductus) + NADH (tscotoductus) + H+ (tscotoductus)  (cytoplasmic (tscotoductus))

1725. Methanol + NAD+ <=> Formaldehyde + NADH + H+ (tscotoductus) (R00605__cytop_tscotoductus)
   NAD+ (tscotoductus) + Methanol (tscotoductus) ⇌ Formaldehyde (tscotoductus) + NADH (tscotoductus) + H+ (tscotoductus)  (cytoplasmic (tscotoductus))

1726. 2 Reduced ferredoxin + Succinyl-CoA + CO2 + 2 H+ => 2 Oxidized ferredoxin + 2-Oxoglutarate + CoA (tscotoductus) (R01197__cytop_tscotoductus)
   Succinyl-CoA (tscotoductus) + CO2 (tscotoductus) + 2 Reduced ferredoxin (tscotoductus) + 2 H+ (tscotoductus) → CoA (tscotoductus) + 2 Oxidized ferredoxin (tscotoductus) + 2-Oxoglutarate (tscotoductus)  (cytoplasmic (tscotoductus))

1727. L-Isoleucine + 2-Oxoglutarate <=> (S)-3-Methyl-2-oxopentanoic acid + L-Glutamate (tscotoductus) (R02199__cytop_tscotoductus)
   L-Isoleucine (tscotoductus) + 2-Oxoglutarate (tscotoductus) ⇌ (S)-3-Methyl-2-oxopentanoic acid (tscotoductus) + L-Glutamate (tscotoductus)  (cytoplasmic (tscotoductus))

1728. ATP + L-Glutamate <=> ADP + L-Glutamyl 5-phosphate (tscotoductus) (R00239__cytop_tscotoductus)
   ATP (tscotoductus) + L-Glutamate (tscotoductus) ⇌ ADP (tscotoductus) + L-Glutamyl 5-phosphate (tscotoductus)  (cytoplasmic (tscotoductus))

1729. O-Phospho-L-serine + 2-Oxoglutarate <=> 3-Phosphonooxypyruvate + L-Glutamate (tscotoductus) (R04173__cytop_tscotoductus)
   O-Phospho-L-serine (tscotoductus) + 2-Oxoglutarate (tscotoductus) ⇌ 3-Phosphonooxypyruvate (tscotoductus) + L-Glutamate (tscotoductus)  (cytoplasmic (tscotoductus))

1730. 3-Phospho-D-glycerate + NAD+ <=> 3-Phosphonooxypyruvate + NADH + H+ (tscotoductus) (R01513__cytop_tscotoductus)
   NAD+ (tscotoductus) + 3-Phospho-D-glycerate (tscotoductus) ⇌ 3-Phosphonooxypyruvate (tscotoductus) + NADH (tscotoductus) + H+ (tscotoductus)  (cytoplasmic (tscotoductus))

1731. myo-Inositol + NAD+ <=> 2,4,6/3,5-Pentahydroxycyclohexanone + NADH + H+ (tscotoductus) (R01183__cytop_tscotoductus)
   myo-Inositol (tscotoductus) + NAD+ (tscotoductus) ⇌ 2,4,6/3,5-Pentahydroxycyclohexanone (tscotoductus) + NADH (tscotoductus) + H+ (tscotoductus)  (cytoplasmic (tscotoductus))

1732. Reduced flavodoxin + NADP+ <=> Oxidized flavodoxin + NADPH + H+ (tscotoductus) (R11485__cytop_tscotoductus)
   NADP+ (tscotoductus) + Reduced flavodoxin (tscotoductus) ⇌ NADPH (tscotoductus) + Oxidized flavodoxin (tscotoductus) + H+ (tscotoductus)  (cytoplasmic (tscotoductus))

1733. UDP-glucose + H2O + 2 NAD+ <=> UDP-glucuronate + 2 NADH + 2 H+ (tscotoductus) (R00286__cytop_tscotoductus)
   2 NAD+ (tscotoductus) + H2O (tscotoductus) + UDP-glucose (tscotoductus) ⇌ UDP-glucuronate (tscotoductus) + 2 NADH (tscotoductus) + 2 H+ (tscotoductus)  (cytoplasmic (tscotoductus))

1734. trans-Hex-2-enoyl-CoA + NADPH + H+ <=> Hexanoyl-CoA + NADP+ (tscotoductus) (R06985__cytop_tscotoductus)
   NADPH (tscotoductus) + trans-Hex-2-enoyl-CoA (tscotoductus) + H+ (tscotoductus) ⇌ NADP+ (tscotoductus) + Hexanoyl-CoA (tscotoductus)  (cytoplasmic (tscotoductus))

1735. FAD + Hexanoyl-CoA => trans-Hex-2-enoyl-CoA + FADH2 (tscotoductus) (R04751__cytop_tscotoductus)
   FAD (tscotoductus) + Hexanoyl-CoA (tscotoductus) → trans-Hex-2-enoyl-CoA (tscotoductus) + FADH2 (tscotoductus)  (cytoplasmic (tscotoductus))

1736. (S)-Hydroxyhexanoyl-CoA <=> trans-Hex-2-enoyl-CoA + H2O (tscotoductus) (R04749__cytop_tscotoductus)
   (S)-Hydroxyhexanoyl-CoA (tscotoductus) ⇌ trans-Hex-2-enoyl-CoA (tscotoductus) + H2O (tscotoductus)  (cytoplasmic (tscotoductus))

1737. Glycerol + NADP+ <=> D-Glyceraldehyde + NADPH + H+ (tscotoductus) (R01041__cytop_tscotoductus)
   NADP+ (tscotoductus) + Glycerol (tscotoductus) ⇌ D-Glyceraldehyde (tscotoductus) + NADPH (tscotoductus) + H+ (tscotoductus)  (cytoplasmic (tscotoductus))

1738. D-Glyceraldehyde + H2O + Oxidized ferredoxin => D-Glycerate + H+ + Reduced ferredoxin (tscotoductus) (R08571__cytop_tscotoductus)
   D-Glyceraldehyde (tscotoductus) + Oxidized ferredoxin (tscotoductus) + H2O (tscotoductus) → Reduced ferredoxin (tscotoductus) + D-Glycerate (tscotoductus) + H+ (tscotoductus)  (cytoplasmic (tscotoductus))

1739. Reduced ferredoxin + 2-C-Methyl-D-erythritol 2,4-cyclodiphosphate <=> H2O + Oxidized ferredoxin + 1-Hydroxy-2-methyl-2-butenyl 4-diphosphate (tscotoductus) (R10859__cytop_tscotoductus)
   2-C-Methyl-D-erythritol 2,4-cyclodiphosphate (tscotoductus) + Reduced ferredoxin (tscotoductus) ⇌ 1-Hydroxy-2-methyl-2-butenyl 4-diphosphate (tscotoductus) + Oxidized ferredoxin (tscotoductus) + H2O (tscotoductus)  (cytoplasmic (tscotoductus))

1740. CO + H2O + 2 Oxidized ferredoxin => CO2 + 2 Reduced ferredoxin + 2 H+ (tscotoductus) (R07157__cytop_tscotoductus)
   CO (tscotoductus) + 2 Oxidized ferredoxin (tscotoductus) + H2O (tscotoductus) → CO2 (tscotoductus) + 2 Reduced ferredoxin (tscotoductus) + 2 H+ (tscotoductus)  (cytoplasmic (tscotoductus))

1741. 2 H+ + 2 Reduced ferredoxin + 1-Hydroxy-2-methyl-2-butenyl 4-diphosphate => H2O + Isopentenyl diphosphate + 2 Oxidized ferredoxin (tscotoductus) (R05884__cytop_tscotoductus)
   1-Hydroxy-2-methyl-2-butenyl 4-diphosphate (tscotoductus) + 2 Reduced ferredoxin (tscotoductus) + 2 H+ (tscotoductus) → Isopentenyl diphosphate (tscotoductus) + 2 Oxidized ferredoxin (tscotoductus) + H2O (tscotoductus)  (cytoplasmic (tscotoductus))

1742. 2 Oxidized ferredoxin + 2-Oxobutanoate + CoA => 2 Reduced ferredoxin + Propanoyl-CoA + CO2 + 2 H+ (tscotoductus) (R01199__cytop_tscotoductus)
   2-Oxobutanoate (tscotoductus) + CoA (tscotoductus) + 2 Oxidized ferredoxin (tscotoductus) → Propanoyl-CoA (tscotoductus) + CO2 (tscotoductus) + 2 Reduced ferredoxin (tscotoductus) + 2 H+ (tscotoductus)  (cytoplasmic (tscotoductus))

1743. 2 Reduced ferredoxin + Acetyl-CoA + CO2 + 2 H+ => 2 Oxidized ferredoxin + Pyruvate + CoA (tscotoductus) (R01196__cytop_tscotoductus)
   CO2 (tscotoductus) + 2 Reduced ferredoxin (tscotoductus) + Acetyl-CoA (tscotoductus) + 2 H+ (tscotoductus) → CoA (tscotoductus) + 2 Oxidized ferredoxin (tscotoductus) + Pyruvate (tscotoductus)  (cytoplasmic (tscotoductus))

1744. ATP + Long-chain fatty acid + CoA => AMP + Diphosphate + Long-chain acyl-CoA (tscotoductus) (R00390__cytop_tscotoductus)
   CoA (tscotoductus) + Long-chain fatty acid (tscotoductus) + ATP (tscotoductus) → Diphosphate (tscotoductus) + Long-chain acyl-CoA (tscotoductus) + AMP (tscotoductus)  (cytoplasmic (tscotoductus))

1745. UTP + D-Glucose 1-phosphate <=> Diphosphate + UDP-glucose (tscotoductus) (R00289__cytop_tscotoductus)
   D-Glucose 1-phosphate (tscotoductus) + UTP (tscotoductus) ⇌ Diphosphate (tscotoductus) + UDP-glucose (tscotoductus)  (cytoplasmic (tscotoductus))

1746. 2-C-Methyl-D-erythritol 4-phosphate + CTP <=> 4-(Cytidine 5'-diphospho)-2-C-methyl-D-erythritol + Diphosphate (tscotoductus) (R05633__cytop_tscotoductus)
   CTP (tscotoductus) + 2-C-Methyl-D-erythritol 4-phosphate (tscotoductus) ⇌ Diphosphate (tscotoductus) + 4-(Cytidine 5'-diphospho)-2-C-methyl-D-erythritol (tscotoductus)  (cytoplasmic (tscotoductus))

1747. ATP + 4-(Cytidine 5'-diphospho)-2-C-methyl-D-erythritol <=> ADP + 2-Phospho-4-(cytidine 5'-diphospho)-2-C-methyl-D-erythritol (tscotoductus) (R05634__cytop_tscotoductus)
   ATP (tscotoductus) + 4-(Cytidine 5'-diphospho)-2-C-methyl-D-erythritol (tscotoductus) ⇌ ADP (tscotoductus) + 2-Phospho-4-(cytidine 5'-diphospho)-2-C-methyl-D-erythritol (tscotoductus)  (cytoplasmic (tscotoductus))

1748. 2-Phospho-4-(cytidine 5'-diphospho)-2-C-methyl-D-erythritol => CMP + 2-C-Methyl-D-erythritol 2,4-cyclodiphosphate (tscotoductus) (R05637__cytop_tscotoductus)
   2-Phospho-4-(cytidine 5'-diphospho)-2-C-methyl-D-erythritol (tscotoductus) → 2-C-Methyl-D-erythritol 2,4-cyclodiphosphate (tscotoductus) + CMP (tscotoductus)  (cytoplasmic (tscotoductus))

1749. 4-Amino-5-hydroxymethyl-2-methylpyrimidine diphosphate + 4-Methyl-5-(2-phosphooxyethyl)thiazole <=> Diphosphate + Thiamin monophosphate (tscotoductus) (R03223__cytop_tscotoductus)
   4-Amino-5-hydroxymethyl-2-methylpyrimidine diphosphate (tscotoductus) + 4-Methyl-5-(2-phosphooxyethyl)thiazole (tscotoductus) ⇌ Diphosphate (tscotoductus) + Thiamin monophosphate (tscotoductus)  (cytoplasmic (tscotoductus))

1750. UTP + D-Glucuronate 1-phosphate <=> Diphosphate + UDP-glucuronate (tscotoductus) (R01381__cytop_tscotoductus)
   UTP (tscotoductus) + D-Glucuronate 1-phosphate (tscotoductus) ⇌ UDP-glucuronate (tscotoductus) + Diphosphate (tscotoductus)  (cytoplasmic (tscotoductus))

1751. ATP + Thiamin monophosphate => ADP + Thiamin diphosphate (tscotoductus) (R00617__cytop_tscotoductus)
   Thiamin monophosphate (tscotoductus) + ATP (tscotoductus) → ADP (tscotoductus) + Thiamin diphosphate (tscotoductus)  (cytoplasmic (tscotoductus))

1752. 2-Oxobutanoate + 2-(alpha-Hydroxyethyl)thiamine diphosphate <=> (S)-2-Aceto-2-hydroxybutanoate + Thiamin diphosphate (tscotoductus) (R04673__cytop_tscotoductus)
   2-Oxobutanoate (tscotoductus) + 2-(alpha-Hydroxyethyl)thiamine diphosphate (tscotoductus) ⇌ (S)-2-Aceto-2-hydroxybutanoate (tscotoductus) + Thiamin diphosphate (tscotoductus)  (cytoplasmic (tscotoductus))

1753. (S)-2-Aceto-2-hydroxybutanoate <=> (R)-3-Hydroxy-3-methyl-2-oxopentanoate (tscotoductus) (R05069__cytop_tscotoductus)
   (S)-2-Aceto-2-hydroxybutanoate (tscotoductus) ⇌ (R)-3-Hydroxy-3-methyl-2-oxopentanoate (tscotoductus)  (cytoplasmic (tscotoductus))

1754. (R)-2,3-Dihydroxy-3-methylpentanoate + NADP+ <=> (R)-3-Hydroxy-3-methyl-2-oxopentanoate + NADPH + H+ (tscotoductus) (R05068__cytop_tscotoductus)
   NADP+ (tscotoductus) + (R)-2,3-Dihydroxy-3-methylpentanoate (tscotoductus) ⇌ NADPH (tscotoductus) + (R)-3-Hydroxy-3-methyl-2-oxopentanoate (tscotoductus) + H+ (tscotoductus)  (cytoplasmic (tscotoductus))

1755. (R)-2,3-Dihydroxy-3-methylbutanoate + NADP+ <=> (S)-2-Acetolactate + NADPH + H+ (tscotoductus) (R04439__cytop_tscotoductus)
   NADP+ (tscotoductus) + (R)-2,3-Dihydroxy-3-methylbutanoate (tscotoductus) ⇌ NADPH (tscotoductus) + (S)-2-Acetolactate (tscotoductus) + H+ (tscotoductus)  (cytoplasmic (tscotoductus))

1756. (S)-2-Acetolactate + Thiamin diphosphate <=> 2-(alpha-Hydroxyethyl)thiamine diphosphate + Pyruvate (tscotoductus) (R04672__cytop_tscotoductus)
   (S)-2-Acetolactate (tscotoductus) + Thiamin diphosphate (tscotoductus) ⇌ 2-(alpha-Hydroxyethyl)thiamine diphosphate (tscotoductus) + Pyruvate (tscotoductus)  (cytoplasmic (tscotoductus))

1757. Pyruvate + Thiamin diphosphate <=> 2-(alpha-Hydroxyethyl)thiamine diphosphate + CO2 (tscotoductus) (R00014__cytop_tscotoductus)
   2-(alpha-Hydroxyethyl)thiamine diphosphate (tscotoductus) + CO2 (tscotoductus) ⇌ Thiamin diphosphate (tscotoductus) + Pyruvate (tscotoductus)  (cytoplasmic (tscotoductus))

1758. ATP + Pyruvate + H2O => AMP + Phosphoenolpyruvate + Orthophosphate (tscotoductus) (R00199__cytop_tscotoductus)
   ATP (tscotoductus) + H2O (tscotoductus) + Pyruvate (tscotoductus) → Phosphoenolpyruvate (tscotoductus) + AMP (tscotoductus) + Orthophosphate (tscotoductus)  (cytoplasmic (tscotoductus))

1759. dATP + Pyruvate <=> dADP + Phosphoenolpyruvate (tscotoductus) (R01138__cytop_tscotoductus)
   dATP (tscotoductus) + Pyruvate (tscotoductus) ⇌ dADP (tscotoductus) + Phosphoenolpyruvate (tscotoductus)  (cytoplasmic (tscotoductus))

1760. ATP + dAMP <=> ADP + dADP (tscotoductus) (R01547__cytop_tscotoductus)
   dAMP (tscotoductus) + ATP (tscotoductus) ⇌ dADP (tscotoductus) + ADP (tscotoductus)  (cytoplasmic (tscotoductus))

1761. ATP + dADP <=> ADP + dATP (tscotoductus) (R01137__cytop_tscotoductus)
   dADP (tscotoductus) + ATP (tscotoductus) ⇌ ADP (tscotoductus) + dATP (tscotoductus)  (cytoplasmic (tscotoductus))

1762. Phosphoenolpyruvate + UDP-N-acetyl-alpha-D-glucosamine => UDP-N-acetyl-3-(1-carboxyvinyl)-D-glucosamine + Orthophosphate (tscotoductus) (R00660__cytop_tscotoductus)
   Phosphoenolpyruvate (tscotoductus) + UDP-N-acetyl-alpha-D-glucosamine (tscotoductus) → Orthophosphate (tscotoductus) + UDP-N-acetyl-3-(1-carboxyvinyl)-D-glucosamine (tscotoductus)  (cytoplasmic (tscotoductus))

1763. UDP-N-acetylmuramate + NAD+ <=> UDP-N-acetyl-3-(1-carboxyvinyl)-D-glucosamine + NADH + H+ (tscotoductus) (R03191__cytop_tscotoductus)
   NAD+ (tscotoductus) + UDP-N-acetylmuramate (tscotoductus) ⇌ NADH (tscotoductus) + UDP-N-acetyl-3-(1-carboxyvinyl)-D-glucosamine (tscotoductus) + H+ (tscotoductus)  (cytoplasmic (tscotoductus))

1764. (S)-Malate + NAD+ <=> Pyruvate + CO2 + NADH + H+ (tscotoductus) (R00214__cytop_tscotoductus)
   (S)-Malate (tscotoductus) + NAD+ (tscotoductus) ⇌ CO2 (tscotoductus) + NADH (tscotoductus) + Pyruvate (tscotoductus) + H+ (tscotoductus)  (cytoplasmic (tscotoductus))

1765. Octanoyl-CoA + NADP+ <=> trans-Oct-2-enoyl-CoA + NADPH + H+ (tscotoductus) (R03776__cytop_tscotoductus)
   NADP+ (tscotoductus) + Octanoyl-CoA (tscotoductus) ⇌ NADPH (tscotoductus) + trans-Oct-2-enoyl-CoA (tscotoductus) + H+ (tscotoductus)  (cytoplasmic (tscotoductus))

1766. 2-Oxoadipate + CoA + NAD+ <=> Glutaryl-CoA + CO2 + NADH + H+ (tscotoductus) (R01933__cytop_tscotoductus)
   CoA (tscotoductus) + 2-Oxoadipate (tscotoductus) + NAD+ (tscotoductus) ⇌ Glutaryl-CoA (tscotoductus) + CO2 (tscotoductus) + NADH (tscotoductus) + H+ (tscotoductus)  (cytoplasmic (tscotoductus))

1767. NAD+ + Enzyme N6-(dihydrolipoyl)lysine <=> NADH + Enzyme N6-(lipoyl)lysine + H+ (tscotoductus) (R07618__cytop_tscotoductus)
   NAD+ (tscotoductus) + Enzyme N6-(dihydrolipoyl)lysine (tscotoductus) ⇌ Enzyme N6-(lipoyl)lysine (tscotoductus) + NADH (tscotoductus) + H+ (tscotoductus)  (cytoplasmic (tscotoductus))

1768. Shikimate + NADP+ <=> 3-Dehydroshikimate + NADPH + H+ (tscotoductus) (R02413__cytop_tscotoductus)
   Shikimate (tscotoductus) + NADP+ (tscotoductus) ⇌ 3-Dehydroshikimate (tscotoductus) + NADPH (tscotoductus) + H+ (tscotoductus)  (cytoplasmic (tscotoductus))

1769. 3-Dehydroquinate <=> 3-Dehydroshikimate + H2O (tscotoductus) (R03084__cytop_tscotoductus)
   3-Dehydroquinate (tscotoductus) ⇌ 3-Dehydroshikimate (tscotoductus) + H2O (tscotoductus)  (cytoplasmic (tscotoductus))

1770. (S)-Malate + NAD+ <=> Oxaloacetate + NADH + H+ (tscotoductus) (R00342__cytop_tscotoductus)
   (S)-Malate (tscotoductus) + NAD+ (tscotoductus) ⇌ Oxaloacetate (tscotoductus) + NADH (tscotoductus) + H+ (tscotoductus)  (cytoplasmic (tscotoductus))

1771. NADH + D-Glycerate + H+ => H2O + NAD+ + D-Glyceraldehyde (tscotoductus) (R01752__cytop_tscotoductus)
   NADH (tscotoductus) + D-Glycerate (tscotoductus) + H+ (tscotoductus) → D-Glyceraldehyde (tscotoductus) + NAD+ (tscotoductus) + H2O (tscotoductus)  (cytoplasmic (tscotoductus))

1772. NAD+ + H2O => AMP + Nicotinamide D-ribonucleotide (tscotoductus) (R00103__cytop_tscotoductus)
   NAD+ (tscotoductus) + H2O (tscotoductus) → Nicotinamide D-ribonucleotide (tscotoductus) + AMP (tscotoductus)  (cytoplasmic (tscotoductus))

1773. Nicotinamide D-ribonucleotide + H2O <=> Nicotinate D-ribonucleotide + Ammonia (tscotoductus) (R02322__cytop_tscotoductus)
   Nicotinamide D-ribonucleotide (tscotoductus) + H2O (tscotoductus) ⇌ Ammonia (tscotoductus) + Nicotinate D-ribonucleotide (tscotoductus)  (cytoplasmic (tscotoductus))

1774. ATP + Xanthosine 5'-phosphate + Ammonia => AMP + Diphosphate + GMP (tscotoductus) (R01230__cytop_tscotoductus)
   Ammonia (tscotoductus) + ATP (tscotoductus) + Xanthosine 5'-phosphate (tscotoductus) → Diphosphate (tscotoductus) + AMP (tscotoductus) + GMP (tscotoductus)  (cytoplasmic (tscotoductus))

1775. ATP + UTP + Ammonia => ADP + Orthophosphate + CTP (tscotoductus) (R00571__cytop_tscotoductus)
   UTP (tscotoductus) + Ammonia (tscotoductus) + ATP (tscotoductus) → CTP (tscotoductus) + ADP (tscotoductus) + Orthophosphate (tscotoductus)  (cytoplasmic (tscotoductus))

1776. CTP + H2O => CMP + Diphosphate (tscotoductus) (R00515__cytop_tscotoductus)
   CTP (tscotoductus) + H2O (tscotoductus) → Diphosphate (tscotoductus) + CMP (tscotoductus)  (cytoplasmic (tscotoductus))

1777. 2-Iminobutanoate + H2O <=> Ammonia + 2-Oxobutanoate (tscotoductus) (R11098__cytop_tscotoductus)
   2-Iminobutanoate (tscotoductus) + H2O (tscotoductus) ⇌ 2-Oxobutanoate (tscotoductus) + Ammonia (tscotoductus)  (cytoplasmic (tscotoductus))

1778. Pyruvate + 2-Oxobutanoate <=> (S)-2-Aceto-2-hydroxybutanoate + CO2 (tscotoductus) (R08648__cytop_tscotoductus)
   2-Oxobutanoate (tscotoductus) + Pyruvate (tscotoductus) ⇌ (S)-2-Aceto-2-hydroxybutanoate (tscotoductus) + CO2 (tscotoductus)  (cytoplasmic (tscotoductus))

1779. Deoxycytidine + H2O <=> Deoxyuridine + Ammonia (tscotoductus) (R02485__cytop_tscotoductus)
   H2O (tscotoductus) + Deoxycytidine (tscotoductus) ⇌ Ammonia (tscotoductus) + Deoxyuridine (tscotoductus)  (cytoplasmic (tscotoductus))

1780. ATP + Deoxyuridine <=> ADP + dUMP (tscotoductus) (R02099__cytop_tscotoductus)
   Deoxyuridine (tscotoductus) + ATP (tscotoductus) ⇌ dUMP (tscotoductus) + ADP (tscotoductus)  (cytoplasmic (tscotoductus))

1781. dUMP + H2O => Deoxyuridine + Orthophosphate (tscotoductus) (R02102__cytop_tscotoductus)
   dUMP (tscotoductus) + H2O (tscotoductus) → Deoxyuridine (tscotoductus) + Orthophosphate (tscotoductus)  (cytoplasmic (tscotoductus))

1782. ATP + dUMP <=> ADP + dUDP (tscotoductus) (R02098__cytop_tscotoductus)
   dUMP (tscotoductus) + ATP (tscotoductus) ⇌ dUDP (tscotoductus) + ADP (tscotoductus)  (cytoplasmic (tscotoductus))

1783. dUDP + Thioredoxin disulfide + H2O => Thioredoxin + UDP (tscotoductus) (R02018__cytop_tscotoductus)
   dUDP (tscotoductus) + Thioredoxin disulfide (tscotoductus) + H2O (tscotoductus) → UDP (tscotoductus) + Thioredoxin (tscotoductus)  (cytoplasmic (tscotoductus))

1784. Thioredoxin + GDP => H2O + Thioredoxin disulfide + dGDP (tscotoductus) (R02019__cytop_tscotoductus)
   GDP (tscotoductus) + Thioredoxin (tscotoductus) → dGDP (tscotoductus) + Thioredoxin disulfide (tscotoductus) + H2O (tscotoductus)  (cytoplasmic (tscotoductus))

1785. AMP + Sulfite + Thioredoxin disulfide => Adenylyl sulfate + Thioredoxin (tscotoductus) (R07176__cytop_tscotoductus)
   AMP (tscotoductus) + Thioredoxin disulfide (tscotoductus) + Sulfite (tscotoductus) → Thioredoxin (tscotoductus) + Adenylyl sulfate (tscotoductus)  (cytoplasmic (tscotoductus))

1786. ATP + Adenylyl sulfate <=> ADP + 3'-Phosphoadenylyl sulfate (tscotoductus) (R00509__cytop_tscotoductus)
   ATP (tscotoductus) + Adenylyl sulfate (tscotoductus) ⇌ ADP (tscotoductus) + 3'-Phosphoadenylyl sulfate (tscotoductus)  (cytoplasmic (tscotoductus))

1787. Thioredoxin + 3'-Phosphoadenylyl sulfate => Thioredoxin disulfide + Sulfite + Adenosine 3',5'-bisphosphate (tscotoductus) (R02021__cytop_tscotoductus)
   Thioredoxin (tscotoductus) + 3'-Phosphoadenylyl sulfate (tscotoductus) → Thioredoxin disulfide (tscotoductus) + Sulfite (tscotoductus) + Adenosine 3',5'-bisphosphate (tscotoductus)  (cytoplasmic (tscotoductus))

1788. Adenosine 3',5'-bisphosphate + H2O => AMP + Orthophosphate (tscotoductus) (R00188__cytop_tscotoductus)
   H2O (tscotoductus) + Adenosine 3',5'-bisphosphate (tscotoductus) → AMP (tscotoductus) + Orthophosphate (tscotoductus)  (cytoplasmic (tscotoductus))

1789. Sulfite + Oxygen + H2O => Sulfate + Hydrogen peroxide (tscotoductus) (R00533__cytop_tscotoductus)
   Oxygen (tscotoductus) + Sulfite (tscotoductus) + H2O (tscotoductus) → Hydrogen peroxide (tscotoductus) + Sulfate (tscotoductus)  (cytoplasmic (tscotoductus))

1790. Fe-coproporphyrin III + 2 Hydrogen peroxide <=> Heme + 2 CO2 + 4 H2O (tscotoductus) (R11522__cytop_tscotoductus)
   Fe-coproporphyrin III (tscotoductus) + 2 Hydrogen peroxide (tscotoductus) ⇌ Heme (tscotoductus) + 2 CO2 (tscotoductus) + 4 H2O (tscotoductus)  (cytoplasmic (tscotoductus))

1791. Harderoheme III + Hydrogen peroxide <=> Heme + CO2 + 2 H2O (tscotoductus) (R12455__cytop_tscotoductus)
   Hydrogen peroxide (tscotoductus) + Harderoheme III (tscotoductus) ⇌ Heme (tscotoductus) + CO2 (tscotoductus) + 2 H2O (tscotoductus)  (cytoplasmic (tscotoductus))

1792. Heme + H2O + trans,trans-Farnesyl diphosphate => Heme O + Diphosphate (tscotoductus) (R07411__cytop_tscotoductus)
   Heme (tscotoductus) + trans,trans-Farnesyl diphosphate (tscotoductus) + H2O (tscotoductus) → Diphosphate (tscotoductus) + Heme O (tscotoductus)  (cytoplasmic (tscotoductus))

1793. Fe-coproporphyrin III + Hydrogen peroxide <=> Harderoheme III + CO2 + 2 H2O (tscotoductus) (R12454__cytop_tscotoductus)
   Fe-coproporphyrin III (tscotoductus) + Hydrogen peroxide (tscotoductus) ⇌ CO2 (tscotoductus) + Harderoheme III (tscotoductus) + 2 H2O (tscotoductus)  (cytoplasmic (tscotoductus))

1794. Methanol + Hydrogen peroxide => Formaldehyde + 2 H2O (tscotoductus) (R00602__cytop_tscotoductus)
   Hydrogen peroxide (tscotoductus) + Methanol (tscotoductus) → Formaldehyde (tscotoductus) + 2 H2O (tscotoductus)  (cytoplasmic (tscotoductus))

1795. 3'-Phosphoadenylyl sulfate + H2O => Adenylyl sulfate + Orthophosphate (tscotoductus) (R00508__cytop_tscotoductus)
   H2O (tscotoductus) + 3'-Phosphoadenylyl sulfate (tscotoductus) → Orthophosphate (tscotoductus) + Adenylyl sulfate (tscotoductus)  (cytoplasmic (tscotoductus))

1796. Thioredoxin + ADP => dADP + H2O + Thioredoxin disulfide (tscotoductus) (R02017__cytop_tscotoductus)
   ADP (tscotoductus) + Thioredoxin (tscotoductus) → dADP (tscotoductus) + Thioredoxin disulfide (tscotoductus) + H2O (tscotoductus)  (cytoplasmic (tscotoductus))

1797. Thioredoxin + NADP+ => Thioredoxin disulfide + NADPH + H+ (tscotoductus) (R02016__cytop_tscotoductus)
   NADP+ (tscotoductus) + Thioredoxin (tscotoductus) → NADPH (tscotoductus) + Thioredoxin disulfide (tscotoductus) + H+ (tscotoductus)  (cytoplasmic (tscotoductus))

1798. Acetaldehyde + CoA + NAD+ <=> Acetyl-CoA + NADH + H+ (tscotoductus) (R00228__cytop_tscotoductus)
   CoA (tscotoductus) + NAD+ (tscotoductus) + Acetaldehyde (tscotoductus) ⇌ NADH (tscotoductus) + Acetyl-CoA (tscotoductus) + H+ (tscotoductus)  (cytoplasmic (tscotoductus))

1799. Acetyl-CoA + alpha-D-Glucosamine 1-phosphate => CoA + N-Acetyl-alpha-D-glucosamine 1-phosphate (tscotoductus) (R05332__cytop_tscotoductus)
   alpha-D-Glucosamine 1-phosphate (tscotoductus) + Acetyl-CoA (tscotoductus) → CoA (tscotoductus) + N-Acetyl-alpha-D-glucosamine 1-phosphate (tscotoductus)  (cytoplasmic (tscotoductus))

1800. Propionyladenylate + CoA <=> AMP + Propanoyl-CoA (tscotoductus) (R00926__cytop_tscotoductus)
   CoA (tscotoductus) + Propionyladenylate (tscotoductus) ⇌ Propanoyl-CoA (tscotoductus) + AMP (tscotoductus)  (cytoplasmic (tscotoductus))

1801. Lauroyl-CoA + Acetyl-CoA <=> CoA + 3-Oxotetradecanoyl-CoA (tscotoductus) (R03858__cytop_tscotoductus)
   Lauroyl-CoA (tscotoductus) + Acetyl-CoA (tscotoductus) ⇌ 3-Oxotetradecanoyl-CoA (tscotoductus) + CoA (tscotoductus)  (cytoplasmic (tscotoductus))

1802. (S)-3-Hydroxytetradecanoyl-CoA + NAD+ <=> 3-Oxotetradecanoyl-CoA + NADH (tscotoductus) (R04739__cytop_tscotoductus)
   NAD+ (tscotoductus) + (S)-3-Hydroxytetradecanoyl-CoA (tscotoductus) ⇌ 3-Oxotetradecanoyl-CoA (tscotoductus) + NADH (tscotoductus)  (cytoplasmic (tscotoductus))

1803. (2R,3S)-3-Isopropylmalate + NAD+ <=> (2S)-2-Isopropyl-3-oxosuccinate + NADH + H+ (tscotoductus) (R04426__cytop_tscotoductus)
   (2R,3S)-3-Isopropylmalate (tscotoductus) + NAD+ (tscotoductus) ⇌ (2S)-2-Isopropyl-3-oxosuccinate (tscotoductus) + NADH (tscotoductus) + H+ (tscotoductus)  (cytoplasmic (tscotoductus))

1804. (2S)-2-Isopropyl-3-oxosuccinate => 4-Methyl-2-oxopentanoate + CO2 (tscotoductus) (R01652__cytop_tscotoductus)
   (2S)-2-Isopropyl-3-oxosuccinate (tscotoductus) → 4-Methyl-2-oxopentanoate (tscotoductus) + CO2 (tscotoductus)  (cytoplasmic (tscotoductus))

1805. 4-Methyl-2-oxopentanoate + L-Glutamate <=> 2-Oxoglutarate + L-Leucine (tscotoductus) (R01090__cytop_tscotoductus)
   4-Methyl-2-oxopentanoate (tscotoductus) + L-Glutamate (tscotoductus) ⇌ L-Leucine (tscotoductus) + 2-Oxoglutarate (tscotoductus)  (cytoplasmic (tscotoductus))

1806. 3-(Imidazol-4-yl)-2-oxopropyl phosphate + L-Glutamate <=> 2-Oxoglutarate + L-Histidinol phosphate (tscotoductus) (R03243__cytop_tscotoductus)
   3-(Imidazol-4-yl)-2-oxopropyl phosphate (tscotoductus) + L-Glutamate (tscotoductus) ⇌ L-Histidinol phosphate (tscotoductus) + 2-Oxoglutarate (tscotoductus)  (cytoplasmic (tscotoductus))

1807. L-Glutamate + Oxaloacetate <=> 2-Oxoglutarate + L-Aspartate (tscotoductus) (R00355__cytop_tscotoductus)
   Oxaloacetate (tscotoductus) + L-Glutamate (tscotoductus) ⇌ L-Aspartate (tscotoductus) + 2-Oxoglutarate (tscotoductus)  (cytoplasmic (tscotoductus))

1808. Acetyl-CoA + H2O + 2-Oxoglutarate => (R)-2-Hydroxybutane-1,2,4-tricarboxylate + CoA (tscotoductus) (R00271__cytop_tscotoductus)
   H2O (tscotoductus) + Acetyl-CoA (tscotoductus) + 2-Oxoglutarate (tscotoductus) → (R)-2-Hydroxybutane-1,2,4-tricarboxylate (tscotoductus) + CoA (tscotoductus)  (cytoplasmic (tscotoductus))

1809. (R)-2-Hydroxybutane-1,2,4-tricarboxylate <=> (Z)-But-1-ene-1,2,4-tricarboxylate + H2O (tscotoductus) (R03444__cytop_tscotoductus)
   (R)-2-Hydroxybutane-1,2,4-tricarboxylate (tscotoductus) ⇌ (Z)-But-1-ene-1,2,4-tricarboxylate (tscotoductus) + H2O (tscotoductus)  (cytoplasmic (tscotoductus))

1810. Homoisocitrate <=> (Z)-But-1-ene-1,2,4-tricarboxylate + H2O (tscotoductus) (R04371__cytop_tscotoductus)
   Homoisocitrate (tscotoductus) ⇌ (Z)-But-1-ene-1,2,4-tricarboxylate (tscotoductus) + H2O (tscotoductus)  (cytoplasmic (tscotoductus))

1811. ATP + Hexadecanoic acid + CoA => AMP + Palmitoyl-CoA + Diphosphate (tscotoductus) (R01280__cytop_tscotoductus)
   CoA (tscotoductus) + Hexadecanoic acid (tscotoductus) + ATP (tscotoductus) → Diphosphate (tscotoductus) + Palmitoyl-CoA (tscotoductus) + AMP (tscotoductus)  (cytoplasmic (tscotoductus))

1812. Palmitoyl-CoA + H2O => CoA + Hexadecanoic acid (tscotoductus) (R01274__cytop_tscotoductus)
   Palmitoyl-CoA (tscotoductus) + H2O (tscotoductus) → CoA (tscotoductus) + Hexadecanoic acid (tscotoductus)  (cytoplasmic (tscotoductus))

1813. Palmitoyl-CoA + L-Carnitine <=> CoA + L-Palmitoylcarnitine (tscotoductus) (R01923__cytop_tscotoductus)
   Palmitoyl-CoA (tscotoductus) + L-Carnitine (tscotoductus) ⇌ CoA (tscotoductus) + L-Palmitoylcarnitine (tscotoductus)  (cytoplasmic (tscotoductus))

1814. ATP + Propanoate + CoA => AMP + Diphosphate + Propanoyl-CoA (tscotoductus) (R00925__cytop_tscotoductus)
   CoA (tscotoductus) + Propanoate (tscotoductus) + ATP (tscotoductus) → Propanoyl-CoA (tscotoductus) + Diphosphate (tscotoductus) + AMP (tscotoductus)  (cytoplasmic (tscotoductus))

1815. FAD + Palmitoyl-CoA => trans-Hexadec-2-enoyl-CoA + FADH2 (tscotoductus) (R01279__cytop_tscotoductus)
   FAD (tscotoductus) + Palmitoyl-CoA (tscotoductus) → trans-Hexadec-2-enoyl-CoA (tscotoductus) + FADH2 (tscotoductus)  (cytoplasmic (tscotoductus))

1816. (S)-3-Hydroxyhexadecanoyl-CoA <=> trans-Hexadec-2-enoyl-CoA + H2O (tscotoductus) (R04738__cytop_tscotoductus)
   (S)-3-Hydroxyhexadecanoyl-CoA (tscotoductus) ⇌ trans-Hexadec-2-enoyl-CoA (tscotoductus) + H2O (tscotoductus)  (cytoplasmic (tscotoductus))

1817. ATP + L-Citrulline + L-Aspartate => AMP + Diphosphate + N-(L-Arginino)succinate (tscotoductus) (R01954__cytop_tscotoductus)
   L-Aspartate (tscotoductus) + L-Citrulline (tscotoductus) + ATP (tscotoductus) → Diphosphate (tscotoductus) + N-(L-Arginino)succinate (tscotoductus) + AMP (tscotoductus)  (cytoplasmic (tscotoductus))